One subsystem of LPL_RA10 (Devlin-Moyer/macaw), a genome-scale metabolic model of Lactiplantibacillus plantarum WCFS1: 3 reactions and 3 genes.

- ATP + (R)-lipoate + H+ → lipoyl-adenylate + diphosphate in the system. lipoate adenylyl transferase;lipoate-protein ligase;lipoate-ATP adenylate transferase, encoded by lp_2643 or lp_2734.
- Gcv-H + lipoyl-adenylate → AMP + PROTEIN-LIPOYLLYSINE + 2 H+ in the system. lipoatemdashprotein ligase, encoded by lp_2643.
- 3-methylcrotonoyl-CoA-carboxylase-lysine + PROTEIN-LIPOYLLYSINE ⇌ Gcv-H + Lipoyl-Protein-N6-lipoyllysine in the system. lipoyl-[GcvH]:protein N-lipoyltamidoransferase (EC 2.3.1.200), encoded by lp_0477.

Genes: lp_2643, lp_2734, lp_0477

Subsystem: lipoate salvage II